Biosynthesis of secondary metabolites - Ptychodera flava (part 1 of 3)
KEGG pathway pfll01110
Organism: Ptychodera flava (Eukaryotes > Animals > other Deuterostomes > Hemichordates)
Derived from the reference map by orthology, which does not show that the pathway is active here.
Class: Pathway map

[C5 isoprenoid biosynthesis, mevalonate pathway (module M00095, complete in this genome)]
1. Acetyl-CoA <=> Acetoacetyl-CoA. 2 Acetyl-CoA <=> CoA + Acetoacetyl-CoA (R00238, EC 2.3.1.16, 2.3.1.9). Catalysed by acetyl-CoA C-acetyltransferase: 139142567, 139142579, 139142868; acetyl-CoA acyltransferase 2: 139140741; acetyl-CoA acyltransferase: 139133801, 139133834; acetyl-CoA acyltransferase 1: 139128260, 139140081.
2. Acetoacetyl-CoA + Acetyl-CoA <=> (S)-3-Hydroxy-3-methylglutaryl-CoA. (S)-3-Hydroxy-3-methylglutaryl-CoA + CoA <=> Acetyl-CoA + H2O + Acetoacetyl-CoA (R01978, EC 2.3.3.10). Catalysed by hydroxymethylglutaryl-CoA synthase: 139139201.
3. (S)-3-Hydroxy-3-methylglutaryl-CoA <=> (R)-Mevalonate. (R)-Mevalonate + CoA + 2 NADP+ <=> (S)-3-Hydroxy-3-methylglutaryl-CoA + 2 NADPH + 2 H+ (R02082, EC 1.1.1.34). Catalysed by hydroxymethylglutaryl-CoA reductase (NADPH): 139121017.
4. (R)-Mevalonate <=> (R)-5-Phosphomevalonate. ATP + (R)-Mevalonate <=> ADP + (R)-5-Phosphomevalonate (R02245, EC 2.7.1.36). Catalysed by mevalonate kinase: 139123044.
5. (R)-5-Phosphomevalonate <=> (R)-5-Diphosphomevalonate. ATP + (R)-5-Phosphomevalonate <=> ADP + (R)-5-Diphosphomevalonate (R03245, EC 2.7.4.2). Catalysed by phosphomevalonate kinase: 139121303.
6. (R)-5-Diphosphomevalonate <=> Isopentenyl diphosphate. ATP + (R)-5-Diphosphomevalonate <=> ADP + Orthophosphate + Isopentenyl diphosphate + CO2 (R01121, EC 4.1.1.33). Catalysed by diphosphomevalonate decarboxylase: 139147737.
7. Isopentenyl diphosphate <=> Dimethylallyl diphosphate (R01123, EC 5.3.3.2). Catalysed by isopentenyl-diphosphate Delta-isomerase: 139140266.

[C10-C20 isoprenoid biosynthesis, non-plant eukaryotes (module M00367, complete in this genome)]
1. Dimethylallyl diphosphate + Isopentenyl diphosphate <=> Geranyl diphosphate. Dimethylallyl diphosphate + Isopentenyl diphosphate <=> Diphosphate + Geranyl diphosphate (R01658, EC 2.5.1.1). Catalysed by farnesyl diphosphate synthase: 139114743, 139140779, 139140781; geranylgeranyl diphosphate synthase, type III: 139122792.
2. Geranyl diphosphate + Isopentenyl diphosphate <=> trans,trans-Farnesyl diphosphate. Geranyl diphosphate + Isopentenyl diphosphate <=> Diphosphate + trans,trans-Farnesyl diphosphate (R02003, EC 2.5.1.10). Catalysed by farnesyl diphosphate synthase: 139114743, 139140779, 139140781; geranylgeranyl diphosphate synthase, type III: 139122792.
3. trans,trans-Farnesyl diphosphate + Isopentenyl diphosphate <=> Geranylgeranyl diphosphate. trans,trans-Farnesyl diphosphate + Isopentenyl diphosphate <=> Diphosphate + Geranylgeranyl diphosphate (R02061, EC 2.5.1.29). Catalysed by geranylgeranyl diphosphate synthase, type III: 139122792.

[Ergocalciferol biosynthesis, FPP => ergosterol/ergocalciferol (module M00102, partly present)]
1. trans,trans-Farnesyl diphosphate <=> Presqualene diphosphate. 2 trans,trans-Farnesyl diphosphate <=> Diphosphate + Presqualene diphosphate (R00702, EC 2.5.1.21). Catalysed by farnesyl-diphosphate farnesyltransferase: 139116131.
2. Presqualene diphosphate <=> Squalene. Presqualene diphosphate + NADPH + H+ <=> Diphosphate + Squalene + NADP+ (R02872, EC 2.5.1.21). Catalysed by farnesyl-diphosphate farnesyltransferase: 139116131.
3. Squalene <=> (S)-2,3-Epoxysqualene. Squalene + Oxygen + [Reduced NADPH---hemoprotein reductase] <=> (S)-2,3-Epoxysqualene + [Oxidized NADPH---hemoprotein reductase] + H2O (R02874, EC 1.14.14.17). Catalysed by squalene monooxygenase: 139133908.
4. (S)-2,3-Epoxysqualene <=> Lanosterol (R03199, EC 5.4.99.7). Catalysed by lanosterol synthase: 139140618.
5. Lanosterol <=> 4,4-Dimethyl-5alpha-cholesta-8,14,24-trien-3beta-ol. Lanosterol + 3 [Reduced NADPH---hemoprotein reductase] + 3 Oxygen <=> 4,4-Dimethyl-5alpha-cholesta-8,14,24-trien-3beta-ol + Formate + 3 [Oxidized NADPH---hemoprotein reductase] + 4 H2O (R05640, EC 1.14.14.154). Catalysed by sterol 14alpha-demethylase: 139140619.
6. 4,4-Dimethyl-5alpha-cholesta-8,14,24-trien-3beta-ol <=> 14-Demethyllanosterol. 14-Demethyllanosterol + NADP+ <=> 4,4-Dimethyl-5alpha-cholesta-8,14,24-trien-3beta-ol + NADPH + H+ (R05639, EC 1.3.1.70). Catalysed by Delta14-sterol reductase: 139132240, 139132584; Delta14-sterol reductase (lamin-B receptor): 139144306.
7. 14-Demethyllanosterol <=> 4alpha-Methylzymosterol-4-carboxylate. 14-Demethyllanosterol + 6 Ferrocytochrome b5 + 3 Oxygen + 6 H+ <=> 4alpha-Methylzymosterol-4-carboxylate + 6 Ferricytochrome b5 + 4 H2O (R07509, EC 1.14.18.9). Catalysed by methylsterol monooxygenase: 139127593, 139127600, 139128547, 139128694.
8. 4alpha-Methylzymosterol-4-carboxylate <=> 3-Keto-4-methylzymosterol. 4alpha-Methylzymosterol-4-carboxylate + NADP+ <=> 3-Keto-4-methylzymosterol + NADPH + H+ + CO2 (R07494, EC 1.1.1.170). Catalysed by sterol-4alpha-carboxylate 3-dehydrogenase (decarboxylating): 139131125.
9. 3-Keto-4-methylzymosterol <=> 4alpha-Methylzymosterol. 3-Keto-4-methylzymosterol + NADPH + H+ <=> 4alpha-Methylzymosterol + NADP+ (R07495, EC 1.1.1.270). Catalysed by 17beta-estradiol 17-dehydrogenase / 3beta-hydroxysteroid 3-dehydrogenase: 139114214, 139128348.
10. 4alpha-Methylzymosterol <=> 4alpha-Carboxy-5alpha-cholesta-8,24-dien-3beta-ol. 4alpha-Methylzymosterol + 6 Ferrocytochrome b5 + 3 Oxygen + 6 H+ <=> 4alpha-Carboxy-5alpha-cholesta-8,24-dien-3beta-ol + 6 Ferricytochrome b5 + 4 H2O (R12403, EC 1.14.18.9). Catalysed by methylsterol monooxygenase: 139127593, 139127600, 139128547, 139128694.
11. 4alpha-Carboxy-5alpha-cholesta-8,24-dien-3beta-ol <=> Zymosterone. 4alpha-Carboxy-5alpha-cholesta-8,24-dien-3beta-ol + NADP+ <=> Zymosterone + NADPH + H+ + CO2 (R12404, EC 1.1.1.170). Catalysed by sterol-4alpha-carboxylate 3-dehydrogenase (decarboxylating): 139131125.
12. Zymosterone <=> Zymosterol. Zymosterone + NADPH + H+ <=> Zymosterol + NADP+ (R12405, EC 1.1.1.270). Catalysed by 17beta-estradiol 17-dehydrogenase / 3beta-hydroxysteroid 3-dehydrogenase: 139114214, 139128348.
13. Zymosterol <=> Fecosterol. Reaction R04427. No gene is listed for this step.
14. Fecosterol => Episterol. Reaction R07497. No gene is listed for this step.
15. Episterol <=> 5-Dehydroepisterol. Episterol + 2 Ferrocytochrome b5 + Oxygen + 2 H+ <=> 5-Dehydroepisterol + 2 Ferricytochrome b5 + 2 H2O (R07491, EC 1.14.19.20). Catalysed by Delta7-sterol 5-desaturase: 139123143, 139126047.
16. 5-Dehydroepisterol <=> Ergosta-5,7,22,24(28)-tetraen-3beta-ol. Reaction R07506. No gene is listed for this step.
17. Ergosta-5,7,22,24(28)-tetraen-3beta-ol <=> Ergosterol. Reaction R05641. No gene is listed for this step.
18. Ergosterol => Vitamin D2. Ergosterol + hn <=> Vitamin D2 (R03677). Non-enzymatic.

[Photorespiration (module M00532, partly present)]
1. D-Ribulose 1,5-bisphosphate <=> 2-Phosphoglycolate + 3-Phospho-D-glycerate. Reaction R03140. No gene is listed for this step.
2. 2-Phosphoglycolate <=> Glycolate. 2-Phosphoglycolate + H2O <=> Glycolate + Orthophosphate (R01334, EC 3.1.3.18). Catalysed by phosphoglycolate phosphatase: 139136825, 139137263.
3. Glycolate + Oxygen <=> Glyoxylate + Hydrogen peroxide (R00475, EC 1.1.3.15). Catalysed by (S)-2-hydroxy-acid oxidase: 139117555, 139117557, 139117561, 139131829, 139131830, 139132103, 139132104, 139136747, 139140567, 139140569, 139140570, 139140573, 139140574, 139140685, 139140695, 139140703, 139140704, 139140705, 139140706, 139140707, 139140711, 139140713, 139140810, 139140811, 139140812, 139140871, 139141276, 139141277, 139142686, 139143212, 139143308, 139143310, 139143311, 139143312, 139143313, 139143314, 139143316, 139143317, 139143319, 139143320, 139143321, 139143682.
4. Hydrogen peroxide <=> Oxygen. 2 Hydrogen peroxide <=> Oxygen + 2 H2O (R00009, EC 1.11.1.6). Catalysed by catalase: 139121860.
5. From the product of step 3: Glyoxylate + L-Glutamate <=> 2-Oxoglutarate + Glycine. Glycine + 2-Oxoglutarate <=> Glyoxylate + L-Glutamate (R00372, EC 2.6.1.44). Catalysed by alanine-glyoxylate transaminase / (R)-3-amino-2-methylpropionate-pyruvate transaminase: 139148206, 139148223; alanine-glyoxylate transaminase / serine-glyoxylate transaminase / serine-pyruvate transaminase: 139136573.
- Alternative to step 5: Glyoxylate => Glycine. L-Alanine + Glyoxylate <=> Pyruvate + Glycine (R00369, EC 2.6.1.44). Catalysed by alanine-glyoxylate transaminase / (R)-3-amino-2-methylpropionate-pyruvate transaminase: 139148206, 139148223; alanine-glyoxylate transaminase / serine-glyoxylate transaminase / serine-pyruvate transaminase: 139136573.
6. Glycine <=> L-Serine. 5,10-Methylenetetrahydrofolate + Glycine + H2O <=> Tetrahydrofolate + L-Serine (R00945, EC 2.1.2.1). Catalysed by glycine hydroxymethyltransferase: 139124942, 139151256.
7. L-Serine + Glyoxylate <=> Hydroxypyruvate + Glycine (R00588, EC 2.6.1.45). Catalysed by alanine-glyoxylate transaminase / serine-glyoxylate transaminase / serine-pyruvate transaminase: 139136573.
8. Hydroxypyruvate <=> D-Glycerate. D-Glycerate + NAD+ <=> Hydroxypyruvate + NADH + H+ (R01388, EC 1.1.1.81). Catalysed by glyoxylate/hydroxypyruvate reductase: 139122610. Alternatively: D-Glycerate + NADP+ <=> Hydroxypyruvate + NADPH + H+ (R01392, EC 1.1.1.79, 1.1.1.81). Catalysed by glyoxylate/hydroxypyruvate reductase: 139122610.
9. D-Glycerate <=> 3-Phospho-D-glycerate. Reaction R01514. No gene is listed for this step.
10. From the product of step 7: Glycine <=> Ammonia. Glycine + Tetrahydrofolate + NAD+ <=> 5,10-Methylenetetrahydrofolate + Ammonia + CO2 + NADH + H+ (R01221, EC 1.4.1.27). Catalysed by glycine cleavage system P protein (glycine dehydrogenase): 139138178; dihydrolipoyl dehydrogenase: 139135406; glycine cleavage system T protein (aminomethyltransferase): 139135591; glycine cleavage system H protein: 139147552.

[Heme biosynthesis, plants and bacteria, glutamate => heme (module M00121, partly present)]
1. L-Glutamate <=> L-Glutamyl-tRNA(Glu). tRNA(Glu) + L-Glutamate + ATP <=> L-Glutamyl-tRNA(Glu) + Diphosphate + AMP (R05578, EC 6.1.1.17). Catalysed by glutamyl-tRNA synthetase: 139118634; bifunctional glutamyl/prolyl-tRNA synthetase: 139150472.
2. L-Glutamyl-tRNA(Glu) <=> (S)-4-Amino-5-oxopentanoate. Reaction R04109. No gene is listed for this step.
3. (S)-4-Amino-5-oxopentanoate <=> 5-Aminolevulinate. Reaction R02272. No gene is listed for this step.
4. 5-Aminolevulinate <=> Porphobilinogen. 2 5-Aminolevulinate <=> Porphobilinogen + 2 H2O (R00036, EC 4.2.1.24). Catalysed by porphobilinogen synthase: 139152560.
5. Porphobilinogen <=> Hydroxymethylbilane. 4 Porphobilinogen + H2O <=> Hydroxymethylbilane + 4 Ammonia (R00084, EC 2.5.1.61). Catalysed by hydroxymethylbilane synthase: 139126481.
6. Hydroxymethylbilane <=> Uroporphyrinogen III. Reaction R03165. No gene is listed for this step.
7. Uroporphyrinogen III <=> Coproporphyrinogen III. Uroporphyrinogen III <=> Coproporphyrinogen III + 4 CO2 (R03197, EC 4.1.1.37). Catalysed by uroporphyrinogen decarboxylase: 139138871.
8. Coproporphyrinogen III <=> Protoporphyrinogen IX. Coproporphyrinogen III + Oxygen <=> Protoporphyrinogen IX + 2 CO2 + 2 H2O (R03220, EC 1.3.3.3). Catalysed by coproporphyrinogen III oxidase: 139142883.
9. Protoporphyrinogen IX <=> Protoporphyrin. Protoporphyrinogen IX + 3 Oxygen <=> Protoporphyrin + 3 Hydrogen peroxide (R03222, EC 1.3.3.4). Catalysed by protoporphyrinogen/coproporphyrinogen III oxidase: 139129317, 139130031, 139130073.
10. Protoporphyrin <=> Heme. Protoporphyrin + Fe2+ <=> Heme + 2 H+ (R00310, EC 4.98.1.1). Catalysed by protoporphyrin/coproporphyrin ferrochelatase: 139124913.

[Ornithine-ammonia cycle (module M00978, partly present)]
1. Ammonia <=> L-Glutamine. ATP + L-Glutamate + Ammonia <=> ADP + Orthophosphate + L-Glutamine (R00253, EC 6.3.1.2). Catalysed by glutamine synthetase: 139114747, 139120239.
2. L-Glutamine <=> Carbamoyl phosphate. 2 ATP + L-Glutamine + HCO3- + H2O <=> 2 ADP + Orthophosphate + L-Glutamate + Carbamoyl phosphate (R00575, EC 6.3.5.5). Catalysed by carbamoyl-phosphate synthase / aspartate carbamoyltransferase / dihydroorotase: 139133855.
3. Carbamoyl phosphate <=> L-Citrulline. Carbamoyl phosphate + L-Ornithine <=> Orthophosphate + L-Citrulline (R01398, EC 2.1.3.3). Catalysed by ornithine carbamoyltransferase: 139142084.
4. L-Citrulline <=> N-(L-Arginino)succinate. ATP + L-Citrulline + L-Aspartate <=> AMP + Diphosphate + N-(L-Arginino)succinate (R01954, EC 6.3.4.5). Catalysed by argininosuccinate synthase: 139152551.
5. N-(L-Arginino)succinate <=> L-Arginine. N-(L-Arginino)succinate <=> Fumarate + L-Arginine (R01086, EC 4.3.2.1). Catalysed by argininosuccinate lyase: 139145397.
6. L-Arginine <=> CO2 + Ammonia. Reaction R13308. No gene is listed for this step.

[Glyoxylate cycle (module M00012, partly present)]
1. Acetyl-CoA + Oxaloacetate <=> Citrate. Citrate + CoA <=> Acetyl-CoA + H2O + Oxaloacetate (R00351, EC 2.3.3.1). Catalysed by citrate synthase: 139140533.
2. Citrate <=> cis-Aconitate. Citrate <=> cis-Aconitate + H2O (R01325, EC 4.2.1.3). Catalysed by aconitate hydratase: 139125081, 139151322.
3. cis-Aconitate <=> Isocitrate. Isocitrate <=> cis-Aconitate + H2O (R01900, EC 4.2.1.3). Catalysed by aconitate hydratase: 139125081, 139151322.
4. Isocitrate <=> Glyoxylate. Reaction R00479. No gene is listed for this step.
5. Acetyl-CoA + Glyoxylate => (S)-Malate. Reaction R00472 or R00473 then R10612. No gene is listed for this step.
6. (S)-Malate <=> Oxaloacetate. (S)-Malate + NAD+ <=> Oxaloacetate + NADH + H+ (R00342, EC 1.1.1.37). Catalysed by malate dehydrogenase: 139148871, 139148918; malate dehydrogenase: 139145297.

[Further reactions]
- Obtusifoliol <=> 4alpha-Methyl-5alpha-ergosta-8,14,24(28)-trien-3beta-ol. Obtusifoliol + 3 [Reduced NADPH---hemoprotein reductase] + 3 Oxygen <=> 4alpha-Methyl-5alpha-ergosta-8,14,24(28)-trien-3beta-ol + Formate + 3 [Oxidized NADPH---hemoprotein reductase] + 4 H2O (R05731, EC 1.14.14.154). Catalysed by sterol 14alpha-demethylase: 139140619.
- 4alpha-Methyl-5alpha-ergosta-8,14,24(28)-trien-3beta-ol <=> 4alpha-Methylfecosterol. 4alpha-Methyl-5alpha-ergosta-8,14,24(28)-trien-3beta-ol + NADPH + H+ <=> 4alpha-Methylfecosterol + NADP+ (R07483, EC 1.3.1.70). Catalysed by Delta14-sterol reductase: 139132240, 139132584.
- 4alpha-Methylfecosterol <=> 24-Methylenelophenol (R07484, EC 5.3.3.5). Catalysed by cholestenol Delta-isomerase: 139135440.
- Delta7-Avenasterol <=> 5-Dehydroavenasterol. Delta7-Avenasterol + 2 Ferrocytochrome b5 + Oxygen + 2 H+ <=> 5-Dehydroavenasterol + 2 Ferricytochrome b5 + 2 H2O (R07486, EC 1.14.19.20). Catalysed by Delta7-sterol 5-desaturase: 139123143, 139126047.
- 5-Dehydroavenasterol <=> Isofucosterol (R07487, EC 1.3.1.21). Catalysed by 7-dehydrocholesterol reductase: 139151070, 139151071.
- Isofucosterol <=> beta-Sitosterol. Isofucosterol + NADPH + H+ <=> beta-Sitosterol + NADP+ (R07488, EC 1.3.1.-). Catalysed by Delta24-sterol reductase: 139139377.
- 5-Dehydroepisterol <=> 24-Methylenecholesterol (R07492, EC 1.3.1.21). Catalysed by 7-dehydrocholesterol reductase: 139151070, 139151071.
- 24-Methylenecholesterol <=> Campesterol. 24-Methylenecholesterol + NADPH + H+ <=> Campesterol + NADP+ (R07493, EC 1.3.1.-). Catalysed by Delta24-sterol reductase: 139139377.
- OPC8-CoA <=> trans-2-Enoyl-OPC8-CoA. OPC8-CoA + FAD <=> trans-2-Enoyl-OPC8-CoA + FADH2 (R07888, EC 1.3.3.6). Catalysed by acyl-CoA oxidase: 139115119, 139115120, 139115125, 139115139, 139115222, 139115225, 139115226, 139115227, 139115359, 139115361, 139115362, 139115479, 139145062.
- 3-Oxo-OPC8-CoA <=> OPC6-CoA. OPC6-CoA + Acetyl-CoA <=> CoA + 3-Oxo-OPC8-CoA (R07891, EC 2.3.1.16). Catalysed by acetyl-CoA acyltransferase 1: 139128260, 139140081.
- OPC6-CoA <=> trans-2-Enoyl-OPC6-CoA. OPC6-CoA + FAD <=> trans-2-Enoyl-OPC6-CoA + FADH2 (R07892, EC 1.3.3.6). Catalysed by acyl-CoA oxidase: 139115119, 139115120, 139115125, 139115139, 139115222, 139115225, 139115226, 139115227, 139115359, 139115361, 139115362, 139115479, 139145062.
- 3-Oxo-OPC6-CoA <=> OPC4-CoA. OPC4-CoA + Acetyl-CoA <=> CoA + 3-Oxo-OPC6-CoA (R07895, EC 2.3.1.16). Catalysed by acetyl-CoA acyltransferase 1: 139128260, 139140081.
- OPC4-CoA <=> trans-2-Enoyl-OPC4-CoA. OPC4-CoA + FAD <=> trans-2-Enoyl-OPC4-CoA + FADH2 (R07896, EC 1.3.3.6). Catalysed by acyl-CoA oxidase: 139115119, 139115120, 139115125, 139115139, 139115222, 139115225, 139115226, 139115227, 139115359, 139115361, 139115362, 139115479, 139145062.
- 3-Oxo-OPC4-CoA <=> (+)-7-Isojasmonic acid CoA. (+)-7-Isojasmonic acid CoA + Acetyl-CoA <=> CoA + 3-Oxo-OPC4-CoA (R07899, EC 2.3.1.16). Catalysed by acetyl-CoA acyltransferase 1: 139128260, 139140081.
- 4-Coumarate <=> p-Coumaroyl-CoA. ATP + 4-Coumarate + CoA <=> AMP + Diphosphate + p-Coumaroyl-CoA (R01616, EC 6.2.1.12). Catalysed by 4-coumarate--CoA ligase: 139118230, 139118245, 139148059, 139148060, 139148061, 139148062, 139150914.
- 3-Methyl-2-oxobutanoic acid <=> L-Valine. L-Valine + 2-Oxoglutarate <=> 3-Methyl-2-oxobutanoic acid + L-Glutamate (R01214, EC 2.6.1.42). Catalysed by branched-chain amino acid aminotransferase: 139134777.
- (S)-3-Methyl-2-oxopentanoic acid <=> L-Isoleucine. L-Isoleucine + 2-Oxoglutarate <=> (S)-3-Methyl-2-oxopentanoic acid + L-Glutamate (R02199, EC 2.6.1.42). Catalysed by branched-chain amino acid aminotransferase: 139134777.
- Riboflavin <=> FMN. ATP + Riboflavin <=> ADP + FMN (R00549, EC 2.7.1.26). Catalysed by riboflavin kinase: 139117103.
- FMN <=> FAD. ATP + FMN <=> Diphosphate + FAD (R00161, EC 2.7.7.2). Catalysed by FAD synthetase: 139134351.
- 4-Hydroxybenzoate + all-trans-Polyprenyl diphosphate <=> 4-Hydroxy-3-polyprenylbenzoate. all-trans-Polyprenyl diphosphate + 4-Hydroxybenzoate <=> 4-Hydroxy-3-polyprenylbenzoate + Diphosphate (R05000, EC 2.5.1.39). Catalysed by 4-hydroxybenzoate polyprenyltransferase: 139131445, 139131559.
- 2-Methoxy-6-all-trans-polyprenyl-1,4-benzoquinol <=> 5-Methoxy-2-methyl-3-(all-trans-polyprenyl)benzene-1,4-diol. S-Adenosyl-L-methionine + 2-Methoxy-6-all-trans-polyprenyl-1,4-benzoquinol <=> S-Adenosyl-L-homocysteine + 5-Methoxy-2-methyl-3-(all-trans-polyprenyl)benzene-1,4-diol (R09737, EC 2.1.1.201). Catalysed by 2-methoxy-6-polyprenyl-1,4-benzoquinol methylase: 139145207.
- (22S)-22-Hydroxycampest-4-en-3-one <=> 22alpha-Hydroxy-5alpha-campestan-3-one. (22S)-22-Hydroxycampest-4-en-3-one + NADPH + H+ <=> 22alpha-Hydroxy-5alpha-campestan-3-one + NADP+ (R07447, EC 1.3.1.22). Catalysed by steroid 5-alpha-reductase: 139133910.
- D-Fructose 6-phosphate <=> D-Mannose 6-phosphate. D-Mannose 6-phosphate <=> D-Fructose 6-phosphate (R00772, EC 5.3.1.8). Catalysed by mannose-6-phosphate isomerase: 139119223.
- D-Mannose 6-phosphate <=> D-Mannose 1-phosphate (R01818, EC 5.4.2.8). Catalysed by phosphomannomutase: 139151049.
- D-Mannose 1-phosphate <=> GDP-mannose. GTP + D-Mannose 1-phosphate <=> Diphosphate + GDP-mannose (R00885, EC 2.7.7.13). Catalysed by mannose-1-phosphate guanylyltransferase: 139134640, 139143708.
- L-Galactose <=> L-Galactono-1,4-lactone. L-Galactose + NAD+ <=> L-Galactono-1,4-lactone + NADH + H+ (R07675, EC 1.1.1.122). Catalysed by D-threo-aldose 1-dehydrogenase: 139141017.
- Glycine <=> 5-Aminolevulinate. Succinyl-CoA + Glycine <=> 5-Aminolevulinate + CoA + CO2 (R00830, EC 2.3.1.37). Catalysed by 5-aminolevulinate synthase: 139135294.
- L-Methionine <=> S-Adenosyl-L-methionine. Orthophosphate + Diphosphate + S-Adenosyl-L-methionine <=> ATP + L-Methionine + H2O (R00177, EC 2.5.1.6). Catalysed by S-adenosylmethionine synthetase: 139123020, 139123261, 139131980.
- meso-2,6-Diaminoheptanedioate <=> L-Lysine. meso-2,6-Diaminoheptanedioate <=> L-Lysine + CO2 (R00451, EC 4.1.1.20). Catalysed by diaminopimelate decarboxylase: 139117455, 139128125, 139128130, 139128834.
- L-Tryptophan <=> Tryptamine. L-Tryptophan <=> Tryptamine + CO2 (R00685, EC 4.1.1.105, 4.1.1.28). Catalysed by aromatic-L-amino-acid/L-tryptophan decarboxylase: 139114595.
- Amylose <=> Starch (R02110, EC 2.4.1.18). Catalysed by 1,4-alpha-glucan branching enzyme: 139114702.
- L-Aspartate <=> beta-Alanine. L-Aspartate <=> beta-Alanine + CO2 (R00489, EC 4.1.1.11, 4.1.1.15). Catalysed by glutamate decarboxylase: 139117027; sulfinoalanine decarboxylase / aspartate 1-decarboxylase: 139117368, 139125926.
- Phenylpyruvate <=> L-Phenylalanine. L-Phenylalanine + 2-Oxoglutarate <=> Phenylpyruvate + L-Glutamate (R00694, EC 2.6.1.1, 2.6.1.5). Catalysed by tyrosine aminotransferase: 139147995, 139148003; aspartate aminotransferase, cytoplasmic: 139120818; aspartate aminotransferase, mitochondrial: 139147706.
- Cyclo(L-Trp-L-Phe) <=> N-Methyl-cyclo(L-Trp-L-Phe). Cyclo(L-Trp-L-Phe) + S-Adenosyl-L-methionine <=> N-Methyl-cyclo(L-Trp-L-Phe) + S-Adenosyl-L-homocysteine (R12414, EC 2.1.1.-). Catalysed by ditryptophenaline biosynthesis N-methyltransferase: 139133300, 139145163.
- O-Acetyl-L-serine + Hydrogen sulfide <=> L-Cysteine. O-Acetyl-L-serine + Hydrogen sulfide <=> L-Cysteine + Acetate (R00897, EC 2.5.1.47). Catalysed by cysteine synthase: 139149015.
- 24-Methylenecholesterol <=> 24-epi-Campesterol. 24-Methylenecholesterol + NADPH + H+ <=> 24-epi-Campesterol + NADP+ (R11096, EC 1.3.1.-). Catalysed by Delta24-sterol reductase: 139139377.
- Campest-4-en-3-one <=> 5alpha-Campestan-3-one. Campest-4-en-3-one + NADPH + H+ <=> 5alpha-Campestan-3-one + NADP+ (R07429, EC 1.3.1.22). Catalysed by steroid 5-alpha-reductase: 139133910.
- trans,trans-Farnesyl diphosphate <=> ditrans,polycis-Polyprenyl diphosphate. trans,trans-Farnesyl diphosphate + n Isopentenyl diphosphate <=> ditrans,polycis-Polyprenyl diphosphate + n Diphosphate (R05556, EC 2.5.1.87). Catalysed by ditrans,polycis-polyprenyl diphosphate synthase: 139142596; dehydrodolichyl diphosphate syntase complex subunit NUS1: 139142829.
- trans,trans-Farnesyl diphosphate <=> all-trans-Decaprenyl diphosphate. trans,trans-Farnesyl diphosphate + 7 Isopentenyl diphosphate <=> all-trans-Decaprenyl diphosphate + 7 Diphosphate (R09249, EC 2.5.1.91). Catalysed by decaprenyl-diphosphate synthase subunit 1: 139117095; decaprenyl-diphosphate synthase subunit 2: 139142708.
- trans,trans-Farnesyl diphosphate <=> S-Farnesyl protein. trans,trans-Farnesyl diphosphate + Protein-cysteine <=> S-Farnesyl protein + Diphosphate (R09844, EC 2.5.1.58). Catalysed by protein farnesyltransferase subunit beta: 139149505; protein farnesyltransferase/geranylgeranyltransferase type-1 subunit alpha: 139119947.
- S-Farnesyl protein <=> Protein C-terminal S-farnesyl-L-cysteine. S-Farnesyl protein + H2O <=> Protein C-terminal S-farnesyl-L-cysteine + Peptide (R09845, EC 3.4.24.84). Catalysed by STE24 endopeptidase: 139142520; intramembrane prenyl-peptidase: 139149456, 139150598.
- Protein C-terminal S-farnesyl-L-cysteine <=> Protein C-terminal S-farnesyl-L-cysteine methyl ester. S-Adenosyl-L-methionine + Protein C-terminal S-farnesyl-L-cysteine <=> S-Adenosyl-L-homocysteine + Protein C-terminal S-farnesyl-L-cysteine methyl ester (R04496, EC 2.1.1.100). Catalysed by protein-S-isoprenylcysteine O-methyltransferase: 139137093.
- Farnesylcysteine <=> 2-trans,6-trans-Farnesal. Farnesylcysteine + Oxygen + H2O <=> 2-trans,6-trans-Farnesal + L-Cysteine + Hydrogen peroxide (R09562, EC 1.8.3.5, 1.8.3.6). Catalysed by prenylcysteine oxidase / farnesylcysteine lyase: 139140458, 139149625, 139149626, 139149627, 139149994, 139150370.
- Lanosterol <=> 4,4-Dimethyl-5alpha-cholesta-8,14,24-trien-3beta-ol. Lanosterol + 6 Reduced ferredoxin + 6 H+ + 3 Oxygen <=> 4,4-Dimethyl-5alpha-cholesta-8,14,24-trien-3beta-ol + Formate + 6 Oxidized ferredoxin + 4 H2O (R12323, EC 1.14.15.36). Catalysed by sterol 14alpha-demethylase: 139140619.
- Zymosterol <=> 5alpha-Cholest-8-en-3beta-ol. Zymosterol + NADPH + H+ <=> 5alpha-Cholest-8-en-3beta-ol + NADP+ (R07498, EC 1.3.1.72). Catalysed by Delta24-sterol reductase: 139139377.
- Acyl-carrier protein + Malonyl-CoA <=> Malonyl-[acyl-carrier protein]. Malonyl-CoA + Acyl-carrier protein <=> CoA + Malonyl-[acyl-carrier protein] (R01626, EC 2.3.1.39). Catalysed by [acyl-carrier-protein] S-malonyltransferase: 139147259.
- Acetyl-CoA + Oxaloacetate <=> Citrate. ATP + Citrate + CoA <=> ADP + Orthophosphate + Acetyl-CoA + Oxaloacetate (R00352, EC 2.3.3.8). Catalysed by ATP citrate (pro-S)-lyase: 139141121, 139152730.
- Acetyl-CoA <=> Malonyl-CoA. ATP + Acetyl-CoA + HCO3- <=> ADP + Orthophosphate + Malonyl-CoA (R00742, EC 6.4.1.2). Catalysed by acetyl-CoA carboxylase / biotin carboxylase 1: 139115237.
- Acetaldehyde <=> Acetate. Acetaldehyde + NAD+ + H2O <=> Acetate + NADH + H+ (R00710, EC 1.2.1.3). Catalysed by aldehyde dehydrogenase (NAD+): 139122787, 139143560, 139143561, 139143563, 139143576; aldehyde dehydrogenase family 9 member A1: 139114435; aldehyde dehydrogenase family 7 member A1: 139121057.
- Acetate <=> Acetyl-CoA. ATP + Acetate + CoA <=> AMP + Diphosphate + Acetyl-CoA (R00235, EC 6.2.1.1). Catalysed by acetyl-CoA synthetase: 139133552, 139150041.
- Propanoyl-CoA + Acetyl-CoA <=> 2-Methylacetoacetyl-CoA. Propanoyl-CoA + Acetyl-CoA <=> CoA + 2-Methylacetoacetyl-CoA (R00927, EC 2.3.1.16). Catalysed by acetyl-CoA acyltransferase 2: 139140741; acetyl-CoA acyltransferase: 139133801, 139133834; acetyl-CoA acyltransferase 1: 139128260, 139140081.
- cis-beta-D-Glucosyl-2-hydroxycinnamate <=> cis-2-Hydroxycinnamate. cis-beta-D-Glucosyl-2-hydroxycinnamate + H2O <=> cis-2-Hydroxycinnamate + D-Glucose (R04998, EC 3.2.1.21). Catalysed by beta-glucosidase: 139121195, 139121767, 139146304.
- trans-Cinnamate <=> Cinnamoyl-CoA. ATP + trans-Cinnamate + CoA <=> AMP + Diphosphate + Cinnamoyl-CoA (R02255, EC 6.2.1.12). Catalysed by 4-coumarate--CoA ligase: 139118230, 139118245, 139148059, 139148060, 139148061, 139148062, 139150914.
- Acetaldehyde <=> Acetate. Acetaldehyde + NADP+ + H2O <=> Acetate + NADPH + H+ (R00711, EC 1.2.1.5). Catalysed by aldehyde dehydrogenase (NAD(P)+): 139114705.
